# Nitrogen cycle - Parachlamydia acanthamoebae
KEGG pathway puv01310
Organism: Parachlamydia acanthamoebae (Prokaryotes > Bacteria > Chlamydiota > Parachlamydia)
The steps and any description are KEGG's general ones. This genome's genes are matched to them by orthology.
Class: Pathway map

[Reactions]
- Nitric oxide => Nitrous oxide. 2 Nitric oxide + 2 Ferrocytochrome c + 2 H+ <=> Nitrous oxide + 2 Ferricytochrome c + H2O (R00294, EC 1.7.2.5). Catalysed by nitric oxide reductase subunit B: norB (PUV_24980).
